# beta-Alanine metabolism - Brucella melitensis ATCC 23457
KEGG pathway bmi00410
Organism: Brucella melitensis ATCC 23457 (Prokaryotes > Bacteria > Alphaproteobacteria > Brucella)
Derived from the reference map by orthology, which does not show that the pathway is active here.
Class: Metabolism > Metabolism of other amino acids

Pyrimidine degradation, uracil => beta-alanine, thymine => 3-aminoisobutanoate (module M00046, complete in this genome):
(1) Uracil <=> 5,6-Dihydrouracil. 5,6-Dihydrouracil + NAD+ <=> Uracil + NADH + H+ (R00977, EC 1.3.1.1). Catalysed by dihydropyrimidine dehydrogenase (NAD+) subunit PreT: BMEA_A0317; dihydropyrimidine dehydrogenase (NAD+) subunit PreA: BMEA_A0316.
(2) 5,6-Dihydrouracil <=> 3-Ureidopropionate. 5,6-Dihydrouracil + H2O <=> 3-Ureidopropionate (R02269, EC 3.5.2.2). Catalysed by dihydropyrimidinase: hydA (BMEA_A0312).
(3) 3-Ureidopropionate <=> beta-Alanine. 3-Ureidopropionate + H2O <=> beta-Alanine + CO2 + Ammonia (R00905, EC 3.5.1.6). Catalysed by beta-ureidopropionase / N-carbamoyl-L-amino-acid hydrolase: BMEA_A0313.
(4) New starting compound: Thymine => (R)-5,6-Dihydrothymine. (R)-5,6-Dihydrothymine + NAD+ <=> Thymine + NADH + H+ (R11026, EC 1.3.1.1). Catalysed by dihydropyrimidine dehydrogenase (NAD+) subunit PreT: BMEA_A0317; dihydropyrimidine dehydrogenase (NAD+) subunit PreA: BMEA_A0316.
(5) (R)-5,6-Dihydrothymine => (R)-3-Ureidoisobutyrate. (R)-5,6-Dihydrothymine + H2O <=> (R)-3-Ureidoisobutyrate (R03055, EC 3.5.2.2). Catalysed by dihydropyrimidinase: hydA.
(6) (R)-3-Ureidoisobutyrate => (R)-3-Amino-2-methylpropanoate. (R)-3-Ureidoisobutyrate + H2O <=> (R)-3-Amino-2-methylpropanoate + CO2 + Ammonia (R04666, EC 3.5.1.6). Catalysed by beta-ureidopropionase / N-carbamoyl-L-amino-acid hydrolase: BMEA_A0313.

Further reactions:
* Propanoyl-CoA <=> Propenoyl-CoA. Electron-transferring flavoprotein + Propanoyl-CoA <=> Reduced electron-transferring flavoprotein + Propenoyl-CoA (R04432, EC 1.3.8.1). Catalysed by butyryl-CoA dehydrogenase: BMEA_B0426.
* Propenoyl-CoA <=> 3-Hydroxypropionyl-CoA. 3-Hydroxypropionyl-CoA <=> Propenoyl-CoA + H2O (R03045, EC 4.2.1.17). Catalysed by enoyl-CoA hydratase: BMEA_A2245, BMEA_B0222, BMEA_B1089; 3-hydroxyacyl-CoA dehydrogenase / enoyl-CoA hydratase / 3-hydroxybutyryl-CoA epimerase: BMEA_B0772.
* 3-Oxopropanoate => Acetyl-CoA. 3-Oxopropanoate + CoA + NAD+ <=> Acetyl-CoA + CO2 + NADH + H+ (R00705, EC 1.2.1.18, 1.2.1.27). Catalysed by malonate-semialdehyde dehydrogenase (acetylating) / methylmalonate-semialdehyde dehydrogenase: mmsA (BMEA_A1881).
* 3-Oxopropanoate => Acetyl-CoA. 3-Oxopropanoate + CoA + NADP+ <=> Acetyl-CoA + CO2 + NADPH + H+ (R00706, EC 1.2.1.18). Catalysed by malonate-semialdehyde dehydrogenase (acetylating) / methylmalonate-semialdehyde dehydrogenase: mmsA.
* 3-Oxopropanoate <=> beta-Alanine. L-Alanine + 3-Oxopropanoate <=> Pyruvate + beta-Alanine (R00907, EC 2.6.1.18). Catalysed by beta-alanine--pyruvate transaminase: BMEA_B0909.
* beta-Alanine => Pantothenate. ATP + (R)-Pantoate + beta-Alanine <=> AMP + Diphosphate + Pantothenate (R02473, EC 6.3.2.1). Catalysed by pantoate--beta-alanine ligase: panC (BMEA_A0367).
* 3-Aminopropanal => beta-Alanine. 3-Aminopropanal + NAD+ + H2O <=> beta-Alanine + NADH + H+ (R00904, EC 1.2.1.3). Catalysed by aldehyde dehydrogenase (NAD+): BMEA_B0646, BMEA_B0999.
* 4-Aminobutyraldehyde => 4-Aminobutanoate. 4-Aminobutyraldehyde + NAD+ + H2O <=> 4-Aminobutanoate + NADH + H+ (R02549, EC 1.2.1.3). Catalysed by aldehyde dehydrogenase (NAD+): BMEA_B0646, BMEA_B0999.

Modules complete in this genome:
* Pyrimidine degradation, uracil => beta-alanine, thymine => 3-aminoisobutanoate (M00046)
